A KEGG organism pathway
Organism: Halorussus vallis (Prokaryotes > Archaea > Methanobacteriota > Halorussus) (part 3 of 6)
Derived from the reference map by orthology, which does not show that the pathway is active here.

Reaction sequence 36
7) Coproporphyrinogen III <=> Coproporphyrin III. Coproporphyrinogen III + 3 Oxygen <=> Coproporphyrin III + 3 Hydrogen peroxide (R04178, EC 1.3.3.15). Catalysed by protoporphyrinogen/coproporphyrinogen III oxidase: hemG.
8) Coproporphyrin III <=> Fe-coproporphyrin III. Fe-coproporphyrin III + 2 H+ <=> Coproporphyrin III + Fe2+ (R11329, EC 4.99.1.9). Catalysed by protoporphyrin/coproporphyrin ferrochelatase: hemH.
9) Fe-coproporphyrin III <=> Heme. Fe-coproporphyrin III + 2 Hydrogen peroxide <=> Heme + 2 CO2 + 4 H2O (R11522, EC 1.3.98.5). Catalysed by hydrogen peroxide-dependent heme synthase: NGM07_09725.

Reaction sequence 37 (genes listed for only part of it)
1) L-Aspartate <=> 4-Phospho-L-aspartate. Reaction R00480 (NGM07_12010), as in step 1 of reaction sequence 11.
2) 4-Phospho-L-aspartate <=> L-Aspartate 4-semialdehyde. Reaction R02291 (asd), as in step 2 of reaction sequence 11.
3) L-Aspartate 4-semialdehyde <=> L-Homoserine. Reaction R01773 (NGM07_15080), as in step 3 of reaction sequence 11. Alternatively: Reaction R01775 (NGM07_15080), as in step 3 of reaction sequence 11.
4) L-Homoserine <=> O-Succinyl-L-homoserine. Succinyl-CoA + L-Homoserine <=> CoA + O-Succinyl-L-homoserine (R01777, EC 2.3.1.46). Catalysed by homoserine O-acetyltransferase/O-succinyltransferase: metX (NGM07_13235).
5) O-Succinyl-L-homoserine <=> L-Cystathionine. Reaction R03260. No gene is listed for this step.
6) From the product of step 3: L-Homoserine <=> O-Phospho-L-homoserine. Reaction R01771 (NGM07_07365), as in step 4 of reaction sequence 11.
7) O-Phospho-L-homoserine <=> L-Cystathionine. Reaction R13363. No gene is listed for this step.
8) L-Cystathionine <=> L-Homocysteine. Reaction R01286. No gene is listed for this step.
9) L-Homocysteine <=> L-Methionine. 5-Methyltetrahydropteroyltri-L-glutamate + L-Homocysteine <=> Tetrahydropteroyltri-L-glutamate + L-Methionine (R04405, EC 2.1.1.14). Catalysed by 5-methyltetrahydropteroyltriglutamate--homocysteine methyltransferase: NGM07_03255, NGM07_03260, NGM07_21795.

Reaction sequence 38 (genes listed for only part of it)
1) Glycine <=> L-Serine. 5,10-Methylenetetrahydrofolate + Glycine + H2O <=> Tetrahydrofolate + L-Serine (R00945, EC 2.1.2.1). Catalysed by glycine hydroxymethyltransferase: NGM07_05875.
2) L-Serine <=> Hydroxypyruvate. L-Serine + Glyoxylate <=> Hydroxypyruvate + Glycine (R00588, EC 2.6.1.45). Catalysed by alanine-glyoxylate transaminase / serine-glyoxylate transaminase / serine-pyruvate transaminase: NGM07_03910.
3) Hydroxypyruvate <=> D-Glycerate. Reaction R01388. No gene is listed for this step.
4) D-Glycerate <=> 2-Phospho-D-glycerate. D-Glycerate + ATP <=> 2-Phospho-D-glycerate + ADP (R08572, EC 2.7.1.165). Catalysed by glycerate 2-kinase: NGM07_20690.
5) 2-Phospho-D-glycerate <=> Phosphoenolpyruvate. Reaction R00658 (eno), as in step 2 of reaction sequence 5.
6) Phosphoenolpyruvate <=> Oxaloacetate. Reaction R00345 (ppc), as in step 3 of reaction sequence 32.
7) Oxaloacetate <=> (S)-Malate. Reaction R00342 (NGM07_11915, NGM07_14160), as in step 10 of reaction sequence 1.
8) (S)-Malate <=> L-Malyl-CoA. Reaction R01256. No gene is listed for this step.
9) L-Malyl-CoA <=> Glyoxylate. Reaction R00473. No gene is listed for this step.
10) Glyoxylate <=> Glycine. Reaction R00588 (NGM07_03910), as in step 2 of reaction sequence 38.

Reaction sequence 39 (genes listed for only part of it)
1) Chorismate <=> Isochorismate (R01717, EC 5.4.4.2). Catalysed by menaquinone-specific isochorismate synthase: NGM07_01720.
2) Isochorismate <=> 2-Succinyl-5-enolpyruvyl-6-hydroxy-3-cyclohexene-1-carboxylate. Isochorismate + 2-Oxoglutarate <=> 2-Succinyl-5-enolpyruvyl-6-hydroxy-3-cyclohexene-1-carboxylate + CO2 (R08165, EC 2.2.1.9). Catalysed by 2-succinyl-5-enolpyruvyl-6-hydroxy-3-cyclohexene-1-carboxylate synthase: menD (NGM07_01725).
3) 2-Succinyl-5-enolpyruvyl-6-hydroxy-3-cyclohexene-1-carboxylate <=> (1R,6R)-6-Hydroxy-2-succinylcyclohexa-2,4-diene-1-carboxylate. Reaction R08166. No gene is listed for this step.
4) (1R,6R)-6-Hydroxy-2-succinylcyclohexa-2,4-diene-1-carboxylate <=> 2-Succinylbenzoate. 2-Succinylbenzoate + H2O <=> (1R,6R)-6-Hydroxy-2-succinylcyclohexa-2,4-diene-1-carboxylate (R04031, EC 4.2.1.113). Catalysed by o-succinylbenzoate synthase: NGM07_01755.
5) 2-Succinylbenzoate <=> 2-Succinylbenzoyl-CoA. ATP + 2-Succinylbenzoate + CoA <=> AMP + Diphosphate + 2-Succinylbenzoyl-CoA (R04030, EC 6.2.1.26). Catalysed by o-succinylbenzoate---CoA ligase: menE (NGM07_01760).
6) 2-Succinylbenzoyl-CoA <=> 1,4-Dihydroxy-2-naphthoyl-CoA. 2-Succinylbenzoyl-CoA <=> 1,4-Dihydroxy-2-naphthoyl-CoA + H2O (R07263, EC 4.1.3.36). Catalysed by naphthoate synthase: NGM07_01740.
7) 1,4-Dihydroxy-2-naphthoyl-CoA <=> 1,4-Dihydroxy-2-naphthoate. Reaction R07262. No gene is listed for this step.
8) 1,4-Dihydroxy-2-naphthoate + all-trans-Polyprenyl diphosphate <=> Demethylmenaquinol. all-trans-Polyprenyl diphosphate + 1,4-Dihydroxy-2-naphthoate <=> Demethylmenaquinol + Diphosphate + CO2 (R10757, EC 2.5.1.74). Catalysed by 1,4-dihydroxy-2-naphthoate polyprenyltransferase: NGM07_01750.
9) Demethylmenaquinol <=> Menaquinol. Reaction R09736. No gene is listed for this step.

Reaction sequence 40 (genes listed for only part of it)
1) Cob(II)yrinate a,c diamide <=> Adenosyl cobyrinate a,c diamide. 2 ATP + 2 Cob(II)yrinate a,c diamide + [Reduced NADPH---hemoprotein reductase] <=> 2 Triphosphate + 2 Adenosyl cobyrinate a,c diamide + [Oxidized NADPH---hemoprotein reductase] (R12184, EC 2.5.1.17). Catalysed by cob(I)alamin adenosyltransferase: NGM07_06185; cob(I)alamin adenosyltransferase: NGM07_16575.
2) Adenosyl cobyrinate a,c diamide <=> Adenosyl cobyrinate hexaamide. Adenosyl cobyrinate a,c diamide + 4 L-Glutamine + 4 ATP + 4 H2O <=> Adenosyl cobyrinate hexaamide + 4 L-Glutamate + 4 Orthophosphate + 4 ADP (R05225, EC 6.3.5.10). Catalysed by adenosylcobyric acid synthase: NGM07_16570.
3) Adenosyl cobyrinate hexaamide <=> Adenosyl cobinamide. ATP + Adenosyl cobyrinate hexaamide + (R)-1-Aminopropan-2-ol <=> ADP + Orthophosphate + Adenosyl cobinamide (R07302, EC 6.3.1.10). Catalysed by adenosylcobinamide-phosphate synthase: cbiB (NGM07_16620).
4) Adenosyl cobinamide <=> Adenosyl cobinamide phosphate. Reaction R05221 or R06558. No gene is listed for this step.
* Alternative to steps 3-4: Adenosyl cobyrinate hexaamide <=> Adenosyl cobinamide phosphate. Adenosyl cobyrinate hexaamide + D-1-Aminopropan-2-ol O-phosphate + ATP <=> Adenosyl cobinamide phosphate + ADP + Orthophosphate (R06529, EC 6.3.1.10). Catalysed by adenosylcobinamide-phosphate synthase: cbiB.
5) Adenosyl cobinamide phosphate <=> Adenosine-GDP-cobinamide. Adenosyl cobinamide phosphate + GTP <=> Adenosine-GDP-cobinamide + Diphosphate (R05222, EC 2.7.7.62). Catalysed by adenosylcobinamide-phosphate guanylyltransferase: NGM07_16610.
6) New starting compound: Dimethylbenzimidazole <=> N1-(5-Phospho-alpha-D-ribosyl)-5,6-dimethylbenzimidazole. Reaction R04148. No gene is listed for this step.
7) N1-(5-Phospho-alpha-D-ribosyl)-5,6-dimethylbenzimidazole <=> alpha-Ribazole. Reaction R04594. No gene is listed for this step.
8) Adenosine-GDP-cobinamide + alpha-Ribazole <=> Cobamide coenzyme. Cobamide coenzyme + GMP <=> Adenosine-GDP-cobinamide + alpha-Ribazole (R05223, EC 2.7.8.26). Catalysed by adenosylcobinamide-GDP ribazoletransferase: cobS (NGM07_16615).

Reaction sequence 41 (genes listed for only part of it)
1) Phosphoenolpyruvate + D-Erythrose 4-phosphate <=> 2-Dehydro-3-deoxy-D-arabino-heptonate 7-phosphate. Reaction R01826. No gene is listed for this step.
2) 2-Dehydro-3-deoxy-D-arabino-heptonate 7-phosphate <=> 3-Dehydroquinate. Reaction R03083. No gene is listed for this step.
3) 3-Dehydroquinate <=> 3-Dehydroshikimate. 3-Dehydroquinate <=> 3-Dehydroshikimate + H2O (R03084, EC 4.2.1.10). Catalysed by 3-dehydroquinate dehydratase I: NGM07_16290, NGM07_16350, NGM07_17205.
4) 3-Dehydroshikimate <=> Shikimate. Shikimate + NADP+ <=> 3-Dehydroshikimate + NADPH + H+ (R02413, EC 1.1.1.25). Catalysed by shikimate dehydrogenase: NGM07_17775.
5) Shikimate <=> Shikimate 3-phosphate. ATP + Shikimate <=> ADP + Shikimate 3-phosphate (R02412, EC 2.7.1.71). Catalysed by shikimate kinase: NGM07_04850.
6) Shikimate 3-phosphate <=> 5-O-(1-Carboxyvinyl)-3-phosphoshikimate. Phosphoenolpyruvate + Shikimate 3-phosphate <=> Orthophosphate + 5-O-(1-Carboxyvinyl)-3-phosphoshikimate (R03460, EC 2.5.1.19). Catalysed by 3-phosphoshikimate 1-carboxyvinyltransferase: aroA (NGM07_04710).
7) 5-O-(1-Carboxyvinyl)-3-phosphoshikimate <=> Chorismate. 5-O-(1-Carboxyvinyl)-3-phosphoshikimate <=> Chorismate + Orthophosphate (R01714, EC 4.2.3.5). Catalysed by chorismate synthase: aroC (NGM07_04700).

Reaction sequence 42 (genes listed for only part of it)
1) D-Gluconic acid <=> 2-Dehydro-3-deoxy-D-gluconate. D-Gluconic acid <=> 2-Dehydro-3-deoxy-D-gluconate + H2O (R01538, EC 4.2.1.140). Catalysed by gluconate/galactonate dehydratase: NGM07_17265, NGM07_22980.
2) 2-Dehydro-3-deoxy-D-gluconate <=> 2-Dehydro-3-deoxy-6-phospho-D-gluconate. ATP + 2-Dehydro-3-deoxy-D-gluconate <=> ADP + 2-Dehydro-3-deoxy-6-phospho-D-gluconate (R01541, EC 2.7.1.45). Catalysed by 2-dehydro-3-deoxygluconokinase: NGM07_14385.
3) 2-Dehydro-3-deoxy-6-phospho-D-gluconate <=> D-Glyceraldehyde 3-phosphate + Pyruvate. Reaction R05605. No gene is listed for this step.
4) New starting compound: D-Galactonate <=> 2-Dehydro-3-deoxy-D-galactonate. D-Galactonate <=> 2-Dehydro-3-deoxy-D-galactonate + H2O (R03033, EC 4.2.1.140, 4.2.1.6). Catalysed by galactonate dehydratase: dgoD (NGM07_08590), dgoD (NGM07_21925); gluconate/galactonate dehydratase: NGM07_17265, NGM07_22980.
5) 2-Dehydro-3-deoxy-D-galactonate <=> 2-Dehydro-3-deoxy-6-phospho-D-galactonate. Reaction R03387. No gene is listed for this step.
6) 2-Dehydro-3-deoxy-6-phospho-D-galactonate <=> D-Glyceraldehyde 3-phosphate. Reaction R01064. No gene is listed for this step.
7) D-Glyceraldehyde 3-phosphate <=> 3-Phospho-D-glycerate. D-Glyceraldehyde 3-phosphate + NADP+ + H2O <=> 3-Phospho-D-glycerate + NADPH + H+ (R01058, EC 1.2.1.90). Catalysed by glyceraldehyde-3-phosphate dehydrogenase [NAD(P)+]: NGM07_02135. Alternatively: D-Glyceraldehyde 3-phosphate + NAD+ + H2O <=> 3-Phospho-D-glycerate + NADH + H+ (R10860, EC 1.2.1.90). Catalysed by glyceraldehyde-3-phosphate dehydrogenase [NAD(P)+]: NGM07_02135.

Reaction sequence 43 (genes listed for only part of it)
1) GTP <=> 2,5-Diamino-6-(5-phospho-D-ribosylamino)pyrimidin-4(3H)-one. Reaction R00425. No gene is listed for this step.
2) 2,5-Diamino-6-(5-phospho-D-ribosylamino)pyrimidin-4(3H)-one => 2,5-Diamino-6-(5-phospho-D-ribitylamino)pyrimidin-4(3H)-one. 2,5-Diamino-6-(5-phospho-D-ribosylamino)pyrimidin-4(3H)-one + NADH + H+ <=> 2,5-Diamino-6-(5-phospho-D-ribitylamino)pyrimidin-4(3H)-one + NAD+ (R09375, EC 1.1.1.302). Catalysed by 2,5-diamino-6-(ribosylamino)-4(3H)-pyrimidinone 5'-phosphate reductase: NGM07_04960. Alternatively: 2,5-Diamino-6-(5-phospho-D-ribosylamino)pyrimidin-4(3H)-one + NADPH + H+ <=> 2,5-Diamino-6-(5-phospho-D-ribitylamino)pyrimidin-4(3H)-one + NADP+ (R09376, EC 1.1.1.302). Catalysed by 2,5-diamino-6-(ribosylamino)-4(3H)-pyrimidinone 5'-phosphate reductase: NGM07_04960.
3) 2,5-Diamino-6-(5-phospho-D-ribitylamino)pyrimidin-4(3H)-one <=> 5-Amino-6-(5'-phospho-D-ribitylamino)uracil. Reaction R09377. No gene is listed for this step.
4) 5-Amino-6-(5'-phospho-D-ribitylamino)uracil <=> 5-Amino-6-(1-D-ribitylamino)uracil. Reaction R07280. No gene is listed for this step.
5) New starting compound: D-Ribulose 5-phosphate <=> L-3,4-Dihydroxybutan-2-one 4-phosphate. D-Ribulose 5-phosphate <=> L-3,4-Dihydroxybutan-2-one 4-phosphate + Formate (R07281, EC 4.1.99.12). Catalysed by 3,4-dihydroxy 2-butanone 4-phosphate synthase: ribB (NGM07_12990).
6) 5-Amino-6-(1-D-ribitylamino)uracil + L-3,4-Dihydroxybutan-2-one 4-phosphate <=> 6,7-Dimethyl-8-(D-ribityl)lumazine. 5-Amino-6-(1-D-ribitylamino)uracil + L-3,4-Dihydroxybutan-2-one 4-phosphate <=> 6,7-Dimethyl-8-(D-ribityl)lumazine + 2 H2O + Orthophosphate (R04457, EC 2.5.1.78). Catalysed by 6,7-dimethyl-8-ribityllumazine synthase: ribH (NGM07_19395).
7) 6,7-Dimethyl-8-(D-ribityl)lumazine <=> Riboflavin. 2 6,7-Dimethyl-8-(D-ribityl)lumazine <=> Riboflavin + 5-Amino-6-(1-D-ribitylamino)uracil (R00066, EC 2.5.1.9). Catalysed by riboflavin synthase: NGM07_15260.
8) Riboflavin <=> FMN. Reaction R00549. No gene is listed for this step.
9) FMN <=> FAD. ATP + FMN <=> Diphosphate + FAD (R00161, EC 2.7.7.2). Catalysed by FAD synthetase: NGM07_19095.

Reaction sequence 44 (genes listed for only part of it)
1) Uridine <=> alpha-D-Ribose 1-phosphate. Uridine + Orthophosphate <=> Uracil + alpha-D-Ribose 1-phosphate (R01876, EC 2.4.2.3). Catalysed by uridine phosphorylase: NGM07_19385.
2) New starting compound: Guanosine <=> alpha-D-Ribose 1-phosphate. Guanosine + Orthophosphate <=> Guanine + alpha-D-Ribose 1-phosphate (R02147, EC 2.4.2.15). Catalysed by guanosine phosphorylase: NGM07_08120.
3) alpha-D-Ribose 1-phosphate <=> D-Ribose 1,5-bisphosphate. alpha-D-Ribose 1-phosphate + ATP <=> D-Ribose 1,5-bisphosphate + ADP (R13089, EC 2.7.1.239). Catalysed by alpha-D-ribose-1-phosphate 5-kinase (ATP): NGM07_08140.
4) New starting compound: AMP <=> D-Ribose 1,5-bisphosphate. Reaction R10836. No gene is listed for this step.
5) New starting compound: CMP <=> D-Ribose 1,5-bisphosphate. Reaction R10837. No gene is listed for this step.
6) New starting compound: UMP <=> D-Ribose 1,5-bisphosphate. Reaction R10838. No gene is listed for this step.
7) D-Ribose 1,5-bisphosphate <=> D-Ribulose 1,5-bisphosphate (R10555, EC 5.3.1.29). Catalysed by ribose 1,5-bisphosphate isomerase: NGM07_08265.
8) D-Ribulose 1,5-bisphosphate <=> 3-Phospho-D-glycerate. Reaction R03140. No gene is listed for this step.
9) From the product of step 7: D-Ribulose 1,5-bisphosphate <=> D-Ribulose 1-phosphate. Reaction R13090. No gene is listed for this step.
10) D-Ribulose 1-phosphate <=> Glycerone phosphate. D-Ribulose 1-phosphate <=> Glycerone phosphate + Glycolaldehyde (R12696, EC 4.1.2.-). Catalysed by ribulose 1-phosphate aldolase: NGM07_12120.

Reaction sequence 45 (genes listed for only part of it)
1) L-2-Aminoadipate <=> LysW-gamma-L-alpha-aminoadipate. Reaction R09775. No gene is listed for this step.
2) LysW-gamma-L-alpha-aminoadipate <=> LysW-gamma-L-alpha-aminoadipyl 6-phosphate. LysW-gamma-L-alpha-aminoadipate + ATP <=> LysW-gamma-L-alpha-aminoadipyl 6-phosphate + ADP (R09776, EC 2.7.2.17). Catalysed by [amino group carrier protein]-L-2-aminoadipate/L-glutamate 6-kinase: NGM07_11170.
3) LysW-gamma-L-alpha-aminoadipyl 6-phosphate <=> LysW-gamma-L-alpha-aminoadipate 6-semialdehyde. LysW-gamma-L-alpha-aminoadipyl 6-phosphate + NADPH + H+ <=> LysW-gamma-L-alpha-aminoadipate 6-semialdehyde + NADP+ + Orthophosphate (R09777, EC 1.2.1.103). Catalysed by [amino group carrier protein]-6-phospho-L-2-aminoadipate/5-phospho-L-glutamate reductase: argC.
4) LysW-gamma-L-alpha-aminoadipate 6-semialdehyde <=> LysW-gamma-L-lysine. LysW-gamma-L-alpha-aminoadipate 6-semialdehyde + L-Glutamate <=> LysW-gamma-L-lysine + 2-Oxoglutarate (R09778, EC 2.6.1.118). Catalysed by [amino-group carrier protein]-gamma-(L-lysyl/L-ornithyl)-L-glutamate aminotransferase: NGM07_11175.
5) LysW-gamma-L-lysine <=> L-Lysine. LysW-gamma-L-lysine + H2O <=> L-Lysine + alpha-Aminoadipate carrier protein LysW (R09779, EC 3.5.1.130). Catalysed by [amino group carrier protein]-lysine/ornithine hydrolase: NGM07_11180.

Reaction sequence 46 (genes listed for only part of it)
1) Uracil <=> 5,6-Dihydrouracil. Reaction R00978 or R00977. No gene is listed for this step.
2) 5,6-Dihydrouracil <=> 3-Ureidopropionate. 5,6-Dihydrouracil + H2O <=> 3-Ureidopropionate (R02269, EC 3.5.2.2). Catalysed by dihydropyrimidinase: NGM07_22820.
3) 3-Ureidopropionate <=> beta-Alanine. 3-Ureidopropionate + H2O <=> beta-Alanine + CO2 + Ammonia (R00905, EC 3.5.1.6). Catalysed by beta-ureidopropionase / N-carbamoyl-L-amino-acid hydrolase: NGM07_09070.
4) New starting compound: Thymine <=> (R)-5,6-Dihydrothymine. Reaction R01415 or R11026. No gene is listed for this step.
5) (R)-5,6-Dihydrothymine <=> (R)-3-Ureidoisobutyrate. (R)-5,6-Dihydrothymine + H2O <=> (R)-3-Ureidoisobutyrate (R03055, EC 3.5.2.2). Catalysed by dihydropyrimidinase: NGM07_22820.
6) (R)-3-Ureidoisobutyrate <=> (R)-3-Amino-2-methylpropanoate. (R)-3-Ureidoisobutyrate + H2O <=> (R)-3-Amino-2-methylpropanoate + CO2 + Ammonia (R04666, EC 3.5.1.6). Catalysed by beta-ureidopropionase / N-carbamoyl-L-amino-acid hydrolase: NGM07_09070.

Reaction sequence 47 (genes listed for only part of it)
1) IMP <=> Xanthosine 5'-phosphate. IMP + NAD+ + H2O <=> Xanthosine 5'-phosphate + NADH + H+ (R01130, EC 1.1.1.205). Catalysed by IMP dehydrogenase: guaB (NGM07_02375).
2) Xanthosine 5'-phosphate <=> GMP. ATP + Xanthosine 5'-phosphate + Ammonia <=> AMP + Diphosphate + GMP (R01230, EC 6.3.5.2). Catalysed by GMP synthase (glutamine-hydrolysing): guaA (NGM07_07980), NGM07_10745, NGM07_15875, NGM07_18840. Alternatively: ATP + Xanthosine 5'-phosphate + L-Glutamine + H2O <=> AMP + Diphosphate + GMP + L-Glutamate (R01231, EC 6.3.5.2). Catalysed by GMP synthase (glutamine-hydrolysing): guaA, NGM07_10745, NGM07_15875, NGM07_18840.
3) GMP <=> GDP. Reaction R00332. No gene is listed for this step.
4) GDP <=> GTP. ATP + GDP <=> ADP + GTP (R00330, EC 2.7.4.6). Catalysed by nucleoside-diphosphate kinase: ndk.

Reaction sequence 48 (genes listed for only part of it)
1) Betaine <=> N,N-Dimethylglycine. Reaction R13016. No gene is listed for this step.
2) N,N-Dimethylglycine <=> Sarcosine. N,N-Dimethylglycine + Tetrahydrofolate + Oxygen <=> Sarcosine + 5,10-Methylenetetrahydrofolate + Hydrogen peroxide (R01564, EC 1.5.3.10). Catalysed by dimethylglycine oxidase: NGM07_13820.
3) Sarcosine <=> Glycine. Sarcosine + H2O + Oxygen <=> Glycine + Formaldehyde + Hydrogen peroxide (R00610, EC 1.5.3.1). Catalysed by sarcosine oxidase: solA (NGM07_13825).
4) Glycine <=> L-Serine. Reaction R00945 (NGM07_05875), as in step 1 of reaction sequence 38.
5) L-Serine <=> Pyruvate. L-Serine <=> Pyruvate + Ammonia (R00220, EC 4.3.1.19). Catalysed by threonine dehydratase: ilvA (NGM07_12260), ilvA (NGM07_13815), ilvA (NGM07_22370).

Reaction sequence 49 (genes listed for only part of it)
1) Lycopene <=> Dihydroisopentenyldehydrorhodopin. Dimethylallyl diphosphate + Lycopene + H2O <=> Dihydroisopentenyldehydrorhodopin + Diphosphate (R12285, EC 2.5.1.150). Catalysed by lycopene elongase/hydratase (dihydrobisanhydrobacterioruberin-forming): NGM07_00975.
2) Dihydroisopentenyldehydrorhodopin <=> Isopentenyldehydrorhodopin. Reaction R12708. No gene is listed for this step.
3) Isopentenyldehydrorhodopin <=> Dihydrobisanhydrobacterioruberin. Dimethylallyl diphosphate + Isopentenyldehydrorhodopin + H2O <=> Dihydrobisanhydrobacterioruberin + Diphosphate (R12286, EC 2.5.1.150). Catalysed by lycopene elongase/hydratase (dihydrobisanhydrobacterioruberin-forming): NGM07_00975.
4) Dihydrobisanhydrobacterioruberin <=> Bisanhydrobacterioruberin. Reaction R12709. No gene is listed for this step.
5) Bisanhydrobacterioruberin <=> Monoanhydrobacterioruberin. Monoanhydrobacterioruberin <=> Bisanhydrobacterioruberin + H2O (R12712, EC 4.2.1.161). Catalysed by bisanhydrobacterioruberin hydratase: NGM07_00970.
6) Monoanhydrobacterioruberin <=> Bacterioruberin. Bacterioruberin <=> Monoanhydrobacterioruberin + H2O (R12711, EC 4.2.1.161). Catalysed by bisanhydrobacterioruberin hydratase: NGM07_00970.

Reaction sequence 50
1) Chorismate <=> Prephenate (R01715, EC 5.4.99.5). Catalysed by chorismate mutase: NGM07_04845.
2) Prephenate <=> Phenylpyruvate. Prephenate <=> Phenylpyruvate + H2O + CO2 (R01373, EC 4.2.1.51). Catalysed by prephenate dehydratase: pheA (NGM07_12180).
3) Phenylpyruvate <=> L-Phenylalanine. L-Phenylalanine + 2-Oxoglutarate <=> Phenylpyruvate + L-Glutamate (R00694, EC 2.6.1.1, 2.6.1.9). Catalysed by aspartate aminotransferase: NGM07_01735, NGM07_18875, NGM07_19390; histidinol-phosphate aminotransferase: hisC.

Reaction sequence 51
1) Chorismate <=> Prephenate. Reaction R01715 (NGM07_04845), as in step 1 of reaction sequence 50.
2) Prephenate <=> 3-(4-Hydroxyphenyl)pyruvate. Prephenate + NAD+ <=> 3-(4-Hydroxyphenyl)pyruvate + CO2 + NADH + H+ (R01728, EC 1.3.1.12). Catalysed by prephenate dehydrogenase: NGM07_04750.
3) 3-(4-Hydroxyphenyl)pyruvate <=> L-Tyrosine. L-Tyrosine + 2-Oxoglutarate <=> 3-(4-Hydroxyphenyl)pyruvate + L-Glutamate (R00734, EC 2.6.1.1, 2.6.1.9). Catalysed by aspartate aminotransferase: NGM07_01735, NGM07_18875, NGM07_19390; histidinol-phosphate aminotransferase: hisC.

Reaction sequence 52 (genes listed for only part of it)
1) L-Glutamate <=> 4-Aminobutanoate. Reaction R00261. No gene is listed for this step.
2) 4-Aminobutanoate <=> Succinate semialdehyde. 4-Aminobutanoate + 2-Oxoglutarate <=> Succinate semialdehyde + L-Glutamate (R01648, EC 2.6.1.19). Catalysed by 4-aminobutyrate aminotransferase: NGM07_05935, NGM07_22375; 4-aminobutyrate aminotransferase / (S)-3-amino-2-methylpropionate transaminase / 5-aminovalerate transaminase: NGM07_09815.
3) Succinate semialdehyde <=> Succinate. Succinate semialdehyde + NAD+ + H2O <=> Succinate + NADH + H+ (R00713, EC 1.2.1.16). Catalysed by succinate-semialdehyde dehydrogenase / glutarate-semialdehyde dehydrogenase: NGM07_20560. Alternatively: Succinate semialdehyde + NADP+ + H2O <=> Succinate + NADPH + H+ (R00714, EC 1.2.1.16, 1.2.1.79). Catalysed by succinate-semialdehyde dehydrogenase / glutarate-semialdehyde dehydrogenase: NGM07_20560.

Reaction sequence 53 (genes listed for only part of it)
1) L-Arginine <=> Agmatine. L-Arginine <=> Agmatine + CO2 (R00566, EC 4.1.1.19). Catalysed by arginine decarboxylase: NGM07_08380.
2) Agmatine <=> Putrescine. Agmatine + H2O <=> Putrescine + Urea (R01157, EC 3.5.3.11). Catalysed by agmatinase: speB (NGM07_07880).
3) New starting compound: S-Adenosyl-L-methionine <=> S-Adenosylmethioninamine. Reaction R00178. No gene is listed for this step.
4) S-Adenosylmethioninamine + Putrescine <=> Spermidine. S-Adenosylmethioninamine + Putrescine <=> 5'-Methylthioadenosine + Spermidine (R01920, EC 2.5.1.16). Catalysed by spermidine synthase: NGM07_20355.

Reaction sequence 54 (genes listed for only part of it)
1) D-Glucuronate <=> D-Fructuronate (R01482, EC 5.3.1.12). Catalysed by glucuronate isomerase: uxaC (NGM07_23005).
2) D-Fructuronate <=> D-Mannonate. Reaction R02454. No gene is listed for this step.
3) D-Mannonate <=> 2-Dehydro-3-deoxy-D-gluconate. D-Mannonate <=> 2-Dehydro-3-deoxy-D-gluconate + H2O (R05606, EC 4.2.1.8). Catalysed by mannonate dehydratase: NGM07_14155, NGM07_23000.
4) 2-Dehydro-3-deoxy-D-gluconate <=> 2-Dehydro-3-deoxy-6-phospho-D-gluconate. Reaction R01541 (NGM07_14385), as in step 2 of reaction sequence 42.
5) 2-Dehydro-3-deoxy-6-phospho-D-gluconate <=> Pyruvate + D-Glyceraldehyde 3-phosphate. Reaction R05605. No gene is listed for this step.

Reaction sequence 55 (genes listed for only part of it)
1) Tetrahydrofolate <=> 5,10-Methylenetetrahydrofolate. Reaction R00945 (NGM07_05875), as in step 1 of reaction sequence 38.
2) 5,10-Methylenetetrahydrofolate <=> 5,10-Methenyltetrahydrofolate. 5,10-Methylenetetrahydrofolate + NADP+ <=> 5,10-Methenyltetrahydrofolate + NADPH (R01220, EC 1.5.1.5). Catalysed by methylenetetrahydrofolate dehydrogenase (NADP+) / methenyltetrahydrofolate cyclohydrolase: NGM07_05880.
3) 5,10-Methenyltetrahydrofolate <=> 10-Formyltetrahydrofolate. 5,10-Methenyltetrahydrofolate + H2O <=> 10-Formyltetrahydrofolate + H+ (R01655, EC 3.5.4.9). Catalysed by methylenetetrahydrofolate dehydrogenase (NADP+) / methenyltetrahydrofolate cyclohydrolase: NGM07_05880.
4) 10-Formyltetrahydrofolate <=> Tetrahydrofolate. Reaction R00943. No gene is listed for this step.

Reaction sequence 56 (genes listed for only part of it)
1) beta-D-Glucose 6-phosphate <=> D-Glucono-1,5-lactone 6-phosphate. beta-D-Glucose 6-phosphate + NAD+ <=> D-Glucono-1,5-lactone 6-phosphate + NADH + H+ (R10907, EC 1.1.1.388). Catalysed by NAD+ dependent glucose-6-phosphate dehydrogenase: NGM07_14215.
2) D-Glucono-1,5-lactone 6-phosphate <=> 6-Phospho-D-gluconate. Reaction R02035. No gene is listed for this step.
3) 6-Phospho-D-gluconate <=> D-Ribulose 5-phosphate. 6-Phospho-D-gluconate + NADP+ <=> D-Ribulose 5-phosphate + CO2 + NADPH + H+ (R01528, EC 1.1.1.44). Catalysed by 6-phosphogluconate dehydrogenase: gnd (NGM07_14060). Alternatively: 6-Phospho-D-gluconate + NAD+ <=> D-Ribulose 5-phosphate + CO2 + NADH + H+ (R10221, EC 1.1.1.343). Catalysed by 6-phosphogluconate dehydrogenase: gnd.

Reaction sequence 57 (genes listed for only part of it)
1) D-Glucose 1-phosphate <=> dTDP-glucose. dTTP + D-Glucose 1-phosphate <=> Diphosphate + dTDP-glucose (R02328, EC 2.7.7.24). Catalysed by glucose-1-phosphate thymidylyltransferase: NGM07_08615, NGM07_08640, NGM07_17675; UDP-N-acetylglucosamine diphosphorylase / glucose-1-phosphate thymidylyltransferase / UDP-N-acetylgalactosamine diphosphorylase / glucosamine-1-phosphate N-acetyltransferase / galactosamine-1-phosphate N-acetyltransferase: NGM07_04380, NGM07_23245.
2) dTDP-glucose <=> dTDP-4-oxo-6-deoxy-D-glucose. Reaction R06513. No gene is listed for this step.
3) dTDP-4-oxo-6-deoxy-D-glucose <=> dTDP-4-dehydro-beta-L-rhamnose (R06514, EC 5.1.3.13). Catalysed by dTDP-4-dehydrorhamnose 3,5-epimerase: NGM07_08635.
4) dTDP-4-dehydro-beta-L-rhamnose <=> dTDP-L-rhamnose. dTDP-L-rhamnose + NADP+ <=> dTDP-4-dehydro-beta-L-rhamnose + NADPH + H+ (R02777, EC 1.1.1.133). Catalysed by dTDP-4-dehydrorhamnose reductase: rfbD (NGM07_08625).

Reaction sequence 58 (genes listed for only part of it)
1) 5-(2-Hydroxyethyl)-4-methylthiazole <=> 4-Methyl-5-(2-phosphooxyethyl)thiazole. Reaction R04448. No gene is listed for this step.
2) New starting compound: 4-Amino-5-hydroxymethyl-2-methylpyrimidine <=> 4-Amino-2-methyl-5-(phosphooxymethyl)pyrimidine. ATP + 4-Amino-5-hydroxymethyl-2-methylpyrimidine <=> ADP + 4-Amino-2-methyl-5-(phosphooxymethyl)pyrimidine (R03471, EC 2.7.1.49). Catalysed by hydroxymethylpyrimidine kinase / phosphomethylpyrimidine kinase / thiamine-phosphate diphosphorylase: NGM07_01035.
3) 4-Amino-2-methyl-5-(phosphooxymethyl)pyrimidine <=> 4-Amino-5-hydroxymethyl-2-methylpyrimidine diphosphate. Reaction R04509 (NGM07_01035), as in step 4 of reaction sequence 17.
4) 4-Amino-5-hydroxymethyl-2-methylpyrimidine diphosphate + 4-Methyl-5-(2-phosphooxyethyl)thiazole <=> Thiamin monophosphate. 4-Amino-5-hydroxymethyl-2-methylpyrimidine diphosphate + 4-Methyl-5-(2-phosphooxyethyl)thiazole <=> Diphosphate + Thiamin monophosphate (R03223, EC 2.5.1.3). Catalysed by hydroxymethylpyrimidine kinase / phosphomethylpyrimidine kinase / thiamine-phosphate diphosphorylase: NGM07_01035.

Reaction sequence 59 (genes listed for only part of it)
1) D-Fructose 6-phosphate <=> D-Glucosamine 6-phosphate. Reaction R00768 (glmS), as in step 1 of reaction sequence 23.
2) D-Glucosamine 6-phosphate <=> D-Galactosamine 6-phosphate. Reaction R12220. No gene is listed for this step.
3) D-Galactosamine 6-phosphate <=> alpha-D-Galactosamine 1-phosphate. Reaction R12221. No gene is listed for this step.
4) alpha-D-Galactosamine 1-phosphate <=> N-Acetyl-alpha-D-galactosamine 1-phosphate. Acetyl-CoA + alpha-D-Galactosamine 1-phosphate <=> CoA + N-Acetyl-alpha-D-galactosamine 1-phosphate (R12242, EC 2.3.1.276). Catalysed by UDP-N-acetylglucosamine diphosphorylase / glucose-1-phosphate thymidylyltransferase / UDP-N-acetylgalactosamine diphosphorylase / glucosamine-1-phosphate N-acetyltransferase / galactosamine-1-phosphate N-acetyltransferase: NGM07_04380, NGM07_23245.
5) N-Acetyl-alpha-D-galactosamine 1-phosphate <=> UDP-N-acetyl-D-galactosamine. UTP + N-Acetyl-alpha-D-galactosamine 1-phosphate <=> Diphosphate + UDP-N-acetyl-D-galactosamine (R10183, EC 2.7.7.83). Catalysed by UDP-N-acetylglucosamine diphosphorylase / glucose-1-phosphate thymidylyltransferase / UDP-N-acetylgalactosamine diphosphorylase / glucosamine-1-phosphate N-acetyltransferase / galactosamine-1-phosphate N-acetyltransferase: NGM07_04380, NGM07_23245.

Reaction sequence 60 (genes listed for only part of it)
1) 3-Phospho-D-glycerate <=> 3-Phosphonooxypyruvate. 3-Phospho-D-glycerate + NAD+ <=> 3-Phosphonooxypyruvate + NADH + H+ (R01513, EC 1.1.1.95). Catalysed by D-3-phosphoglycerate dehydrogenase / 2-oxoglutarate reductase: serA (NGM07_11230).
2) 3-Phosphonooxypyruvate <=> O-Phospho-L-serine. Reaction R04173. No gene is listed for this step.
3) O-Phospho-L-serine <=> L-Serine. O-Phospho-L-serine + H2O <=> L-Serine + Orthophosphate (R00582, EC 3.1.3.3). Catalysed by phosphoserine phosphatase: serB (NGM07_13200).

Reaction sequence 61 (genes listed for only part of it)
1) L-Methionine <=> S-Adenosyl-L-methionine. Orthophosphate + Diphosphate + S-Adenosyl-L-methionine <=> ATP + L-Methionine + H2O (R00177, EC 2.5.1.6). Catalysed by S-adenosylmethionine synthetase: NGM07_03120.
2) S-Adenosyl-L-methionine <=> S-Adenosyl-L-homocysteine. Reaction R04858. No gene is listed for this step.
3) S-Adenosyl-L-homocysteine <=> L-Homocysteine. S-Adenosyl-L-homocysteine + H2O <=> Adenosine + L-Homocysteine (R00192, EC 3.13.2.1). Catalysed by adenosylhomocysteinase: NGM07_10135.
4) L-Serine + L-Homocysteine <=> L-Cystathionine. Reaction R01290. No gene is listed for this step.

The pathway described above: Metabolic pathways - Halorussus vallis
KEGG pathway haxy01100
